# Cardiolipin Biosynthesis CL(20:2(11Z,14Z)/20:3(11Z,14Z,17Z)/22:6(4Z,7Z,10Z,13Z,16Z,19Z)/18:2(9Z,12Z)) (SMP0248578, PW250341)

Organism: Homo sapiens
Category: Metabolite Pathway / Metabolic

## Reactions among these elements
1. Dihydroxyacetone phosphate + NADH => Glycerol 3-phosphate + NAD; catalyst: Glycerol-3-phosphate dehydrogenase [NAD(+)], cytoplasmic (GPD1)
2. Eicosadienoyl-CoA + Glycerol 3-phosphate => Coenzyme A + LysoPA(20:2(11Z,14Z)/0:0); catalyst: Glycerol-3-phosphate acyltransferase (GPAM)

## Proteins
Glycerol-3-phosphate dehydrogenase [NAD(+)], cytoplasmic (GPD1, P21695); 1-Acyl-sn-glycerol-3-phosphate acyltransferase epsilon (AGPAT5, Q9NUQ2); Phosphatidate cytidylyltransferase 2 (CDS2, O95674); CDP-diacylglycerol--glycerol-3-phosphate 3-phosphatidyltransferase, mitochondrial (PGS1, Q32NB8); Phosphatidylglycerophosphatase and protein-tyrosine phosphatase 1 (PTPMT1, Q8WUK0); Cardiolipin synthase (CRLS1, Q9UJA2); Glycerol-3-phosphate acyltransferase

## Genes in the diagram
GPAM

## Metabolites
CDP-DG(22:6(4Z,7Z,10Z,13Z,16Z,19Z)/18:2(9Z,12Z)); Coenzyme A; Cytidine monophosphate; Cytidine triphosphate; Dihydroxyacetone phosphate; Eicosadienoyl-CoA; Eicosatrienoyl-CoA; Glycerol 3-phosphate; Hydrogen Ion; LysoPA(20:2(11Z,14Z)/0:0); NAD; NADH; PG(16:0/16:0); Phosphate; Pyrophosphate; Water

## Summary
Cardiolipin (CL) is an important component of the inner mitochondrial membrane where it constitutes about 20% of the total lipid composition. It is essential for the optimal function of numerous enzymes that are involved in mitochondrial energy metabolism (Wikipedia). Cardiolipin biosynthesis occurs mainly in the mitochondria, but there also exists an alternative synthesis route for CDP-diacylglycerol that takes place in the endoplasmic reticulum. This second route may supplement this pathway. All membrane-localized enzymes are coloured dark green in the image. First, dihydroxyacetone phosphate (or glycerone phosphate) from glycolysis is used by the cytosolic enzyme glycerol-3-phosphate dehydrogenase [NAD(+)] to synthesize sn-glycerol 3-phosphate. Second, the mitochondrial outer membrane enzyme glycerol-3-phosphate acyltransferase esterifies an acyl-group to the sn-1 position of sn-glycerol 3-phosphate to form 1-acyl-sn-glycerol 3-phosphate (lysophosphatidic acid or LPA). Third, the enzyme 1-acyl-sn-glycerol-3-phosphate acyltransferase converts LPA into phosphatidic acid (PA or 1,2-diacyl-sn-glycerol 3-phosphate) by esterifying an acyl-group to the sn-2 position of the glycerol backbone. PA is then transferred to the inner mitochondrial membrane to continue cardiolipin synthesis. Fourth, magnesium-dependent phosphatidate cytidylyltransferase catalyzes the conversion of PA into CDP-diacylglycerol. Fifth, CDP-diacylglycerol--glycerol-3-phosphate 3-phosphatidyltransferase synthesizes phosphatidylglycerophosphate (PGP). Sixth, phosphatidylglycerophosphatase and protein-tyrosine phosphatase dephosphorylates PGP to form phosphatidylglycerol (PG). Last, cardiolipin synthase catalyzes the synthesis of cardiolipin by transferring a phosphatidyl group from a second CDP-diacylglycerol to PG. It requires a divalent metal cation cofactor.

## References
PMID 16678169, PMID 21173190, PMID 22409430, PMID 16460752, PMID 24549054, PMID 7772607, PMID 14702039, PMID 17974005